One subsystem of 938288.17 (emmamglass/ProbioticsAndWomensHealth), a genome-scale metabolic model of Fenollaria massiliensis: 3 reactions and 4 genes.
The model file names no subsystems; reactions are grouped by the subsystem or pathway that their identifiers have in BiGG, VMH, KEGG or MetaCyc, so a group may be only a fragment of its pathway.
Gene identifiers with a prefix, such as pbq:C3V37_00180, appear to be sequence matches in KEGG and can belong to other species.

1. ATP:riboflavin 5'-phosphotransferase, EC 2.7.1.26
   Riboflavin + ATP <-> FMN + ADP  (cytosol)
   Genes: pbq:C3V37_00180 or sbr:SY1_23010

2. ATP:FMN adenylyltransferase, EC 2.7.7.2
   ATP + FMN -> FAD + PPi  (cytosol)
   Genes: pbq:C3V37_00180 or sbr:SY1_23010

3. 5-amino-6-(5-phosphoribitylamino)uracil phosphatase, EC 3.1.3.-, 3.1.3.104
   5-Amino-6--5-phosphoribitylaminouracil + H2O -> 4--1-D-Ribitylamino-5-aminouracil + Phosphate  (cytosol)
   Genes: phc:BBI08_12110 or bso:BSNT_06749

Genes: pbq:C3V37_00180, sbr:SY1_23010, phc:BBI08_12110, bso:BSNT_06749

Subsystem: Riboflavin metabolism